One subsystem of 1262869.0 (lanl/friendlyNets), a genome-scale metabolic model of Dialister sp. CAG:357: 3 reactions and 5 genes.
The model file names no subsystems; reactions are grouped by the subsystem or pathway that their identifiers have in BiGG, VMH, KEGG or MetaCyc, so a group may be only a fragment of its pathway.

1. Sedoheptulose 1,7-bisphosphate D-glyceraldehyde-3-phosphate-lyase, EC 4.1.2.-, 4.1.2.13
   Sedoheptulose 1,7-bisphosphate <=> D-Erythrose4-phosphate + Glycerone-phosphate  (cytosol)
   Genes: CDD79901.1

2. D-Fructose 6-phosphate:D-glyceraldehyde-3-phosphate glycolaldehyde transferase, EC 2.2.1.1
   D-fructose-6-phosphate + Glyceraldehyde3-phosphate <=> D-Xylulose5-phosphate + D-Erythrose4-phosphate  (cytosol)
   Genes: CDD79556.1 or CDD80370.1 or CDD79558.1

3. 3-phospho-D-glycerate carboxy-lyase (dimerizing; D-ribulose-1,5-bisphosphate-forming), EC 4.1.1.39
   D-Ribulose 1,5-bisphosphate + H2O + CO2 <=> 2 H+ + 2 3-Phosphoglycerate  (cytosol)
   Genes: CDD81027.1

Subsystem: Carbon fixation in photosynthetic organisms